One subsystem of SRR9205686.asm1 (Gibbons-Lab/2021_microbiome_course_data), a genome-scale metabolic model of an organism or community that the file does not name: 41 reactions and 7 genes.
The model file names no subsystems; reactions are grouped by the subsystem or pathway that their identifiers have in BiGG, VMH, KEGG or MetaCyc, so a group may be only a fragment of its pathway.

1. 1,4-alpha-D-glucan transport via diffusion (extracellular to periplasm) irreversible, EC 2.4.1.161
   1,4-alpha-D-glucan [extracellular space] -> 1,4-alpha-D-glucan [periplasm]
   MetaNetX MNXR94694

2. 2 5 diketo D gluconate transport via diffusion  extracellular to periplasm
   2,5-diketo-D-gluconate [extracellular space] <-> 2,5-diketo-D-gluconate [periplasm]

3. Ketogluconate transport via diffusion  extracellular to periplasm
   2-Dehydro-D-gluconate [extracellular space] <-> 2-Dehydro-D-gluconate [periplasm]
   MetaNetX MNXR94791

4. 3-methylbutanoic acid transport via diffusion (extracellular to periplasm)
   3-Methylbutanoic acid [extracellular space] <-> 3-Methylbutanoic acid [periplasm]
   MetaNetX MNXR94918

5. 4 Oxopentanoate transport via diffusion
   4 Oxopentanoate [extracellular space] <-> 4 Oxopentanoate [periplasm]

6. Ampicilin transport  extracellular
   Ampicillin [extracellular space] <-> Ampicillin [periplasm]

7. L Carnosine transport via diffusion  extracellular to periplasm
   L-Carnosine [extracellular space] <-> L-Carnosine [periplasm]

8. Chloramphenicol transport via TolC system
   Chloramphenicol [periplasm] + H+ [periplasm] -> Chloramphenicol [extracellular space] + H+ [cytosol]
   Genes: k141_66_8 or (k141_24_149 and k141_63_50) or (k141_22_38 and k141_63_116 and k141_63_50)
   MetaNetX MNXR96809

9. Co transport via diffusion (extracellular to periplasm)
   Carbon monoxide [extracellular space] <-> Carbon monoxide [periplasm]
   Genes: none (spontaneous)
   MetaNetX MNXR96863

10. Deoxyadenosine transport via diffusion (extracellular to periplasm)
   Deoxyadenosine [extracellular space] <-> Deoxyadenosine [periplasm]
   MetaNetX MNXR97081

11. Deoxycytidine transport via diffusion (extracellular to periplasm)
   Deoxycytidine [extracellular space] <-> Deoxycytidine [periplasm]
   MetaNetX MNXR97208

12. Doxorubicin transport via TolC system
   Doxorubicin [periplasm] + H+ [periplasm] -> Doxorubicin [extracellular space] + H+ [cytosol]
   Genes: k141_24_149 and k141_63_50
   MetaNetX MNXR97761

13. Deoxyuridine transport via diffusion (extracellular to periplasm)
   Deoxyuridine [extracellular space] <-> Deoxyuridine [periplasm]
   MetaNetX MNXR97819

14. Ferric-dicitrate transport via ton system (extracellular)
   Fe(III)dicitrate [extracellular space] + H+ [periplasm] -> Fe(III)dicitrate [periplasm] + H+ [cytosol]
   Genes: k141_9_169
   MetaNetX MNXR99509

15. Fe-enterobactin transport via ton system (extracellular)
   Fe-enterobactin [extracellular space] + H+ [periplasm] -> Fe-enterobactin [periplasm] + H+ [cytosol]
   Genes: k141_15_50
   MetaNetX MNXR99549

16. Fusidic acid transport via TolC system
   Fusidic acid [periplasm] + H+ [periplasm] -> Fusidic acid [extracellular space] + H+ [cytosol]
   Genes: k141_24_149 and k141_63_50
   MetaNetX MNXR99718

17. Heptanoate transport via diffusion  extracellular to periplasm
   Heptanoate [extracellular space] -> Heptanoate [periplasm]

18. Inosine transport via diffusion (extracellular to periplasm)
   Inosine [extracellular space] <-> Inosine [periplasm]
   MetaNetX MNXR100849

19. MaltoseMaltotriose transport via diffusion (extracellular to periplasm) irreversible
   Maltose [extracellular space] -> Maltose [periplasm]
   Rhea 33171, 33172; MetaNetX MNXR101364

20. 1-O-methyl-Beta-D-glucuronate via diffusion (extracellular)
   1-O-methyl-Beta-D-glucuronate [extracellular space] <-> 1-O-methyl-Beta-D-glucuronate [periplasm]

21. M xylene  outer membrane porin transport
   M-Xylene [extracellular space] <-> M-Xylene [periplasm]
   MetaNetX MNXR101794

22. Nitrogen exchange, diffusion (extra-organism to periplasm)
   Nitrogen [extracellular space] <-> Nitrogen [periplasm]
   MetaNetX MNXR101799

23. 7 Phenylheptanoic acid transport via diffusion  extracellular to periplasm
   7 Phenylheptanoic acid [extracellular space] -> 7 Phenylheptanoic acid [periplasm]

24. 6 Phenylhexanoic transport via diffusion  extracellular to periplasm
   6 Phenylhexanoic acid [extracellular space] -> 6 Phenylhexanoic acid [periplasm]

25. 8 Phenyloctanoic acid transport via diffusion  extracellular to periplasm
   8 Phenyloctanoic acid [extracellular space] -> 8 Phenyloctanoic acid [periplasm]

26. 5 Phenylvaleric acid transport via diffusion  extracellular to periplasm
   5 phenylvaleric acid [extracellular space] -> 5 phenylvaleric acid [periplasm]

27. Pentanoate transport via diffusion (extracellular to periplasm)
   Pentanoate [extracellular space] <-> Pentanoate [periplasm]
   MetaNetX MNXR103320

28. P xylene  outer membrane porin transport
   P-methyltoluene [extracellular space] <-> P-methyltoluene [periplasm]
   MetaNetX MNXR103388

29. R 3 Hydroxyphenyl acid transport diffusion C50  extracellularperiplasm
   3 Hydroxy 5 phenylpentanoic acic [periplasm] <-> 3 Hydroxy 5 phenylpentanoic acic [extracellular space]

30. R 3 Hydroxyphenyl acid transport diffusion C60  extracellularperiplasm
   3 Hydroxy 6 phenylhexanoic acid [periplasm] <-> 3 Hydroxy 6 phenylhexanoic acid [extracellular space]

31. R 3 Hydroxyphenyl acid transport diffusion C70  extracellularperiplasm
   3 Hydroxy 7 phenylheptanoic acid [periplasm] <-> 3 Hydroxy 7 phenylheptanoic acid [extracellular space]

32. R 3 Hydroxyphenyl acid transport diffusion C80  extracellularperiplasm
   3 Hydroxy 8 phenyloctanoic acid [periplasm] <-> 3 Hydroxy 8 phenyloctanoic acid [extracellular space]

33. Salmochelin S4 Fe III transport via ton system extracellular
   H+ [periplasm] + Salmochelin-S4-Fe-III [extracellular space] -> H+ [cytosol] + Salmochelin-S4-Fe-III [periplasm]
   Genes: k141_15_50
   MetaNetX MNXR104258

34. Siroheme ton dependend transport system  extracellular to periplasm
   H+ [periplasm] + Siroheme [extracellular space] -> H+ [cytosol] + Siroheme [periplasm]
   Genes: k141_9_169

35. Trinitrotoluene transport via diffusion  extracellular to periplasm  irreversible
   2 4 6 Trinitrotoluene [extracellular space] -> 2 4 6 Trinitrotoluene [periplasm]

36. Toluene  outer membrane porin transport
   Toluene [extracellular space] <-> Toluene [periplasm]
   MetaNetX MNXR104917

37. Tetracycline transport via TolC system
   H+ [periplasm] + Tetracycline [periplasm] -> H+ [cytosol] + Tetracycline [extracellular space]
   Genes: k141_66_8 or (k141_24_149 and k141_63_50) or (k141_22_38 and k141_63_116 and k141_63_50)
   MetaNetX MNXR104977

38. Novobiocin transport via diffusion (extracellular to periplasm)
   Novobiocin [extracellular space] <-> Novobiocin [periplasm]
   Genes: none (spontaneous)
   Rhea 35175, 35176; MetaNetX MNXR102008

39. Novobiocin transport via TolC system
   H+ [periplasm] + Novobiocin [periplasm] -> H+ [cytosol] + Novobiocin [extracellular space]
   Genes: k141_24_149 and k141_63_50
   MetaNetX MNXR102009

40. Protoheme transport irreversible out via diffusion (periplasm to extracellular)
   Protoheme [periplasm] -> Protoheme [extracellular space]
   MetaNetX MNXR102625

41. Heme ton dependend transport system  extracellular to periplasm
   H+ [periplasm] + Protoheme [extracellular space] -> H+ [cytosol] + Protoheme [periplasm]
   Genes: k141_9_169

Subsystem: Transport, Outer Membrane